Gut microbiome atlas model msp_0399: Starch and sucrose metabolism
Organism: Faecalibacterium prausnitzii 5 (metagenomic species pangenome msp_0399)
18 reactions.
The model file names no subsystems; reactions are grouped by the subsystem or pathway that their identifiers have in BiGG, VMH, KEGG or MetaCyc, so a group may be only a fragment of its pathway.

1. beta-D-Glucoside glucohydrolase, EC 3.2.1.21
   H2O + CELB => 2 beta-D-Glucose  (cytosol)

2. 1,4-beta-D-Glucan glucohydrolase, EC 3.2.1.74, 3.2.1.21
   H2O + CELB => 2 D-Glucose  (cytosol)

3. Cellobiose:orthophosphate alpha-D-glucosyltransferase, EC 2.4.1.20
   Phosphate + H+ + CELB <=> D-Glucose + Glucose-1-phosphate  (cytosol)

4. Amylomaltase (maltotriose), EC 2.4.1.25
   Maltose + Amylotriose <=> D-Glucose + Maltotetraose  (cytosol)

5. Amylomaltase (maltotetraose), EC 2.4.1.25
   Maltose + Maltotetraose <=> D-Glucose + Maltopentaose  (cytosol)

6. Amylomaltase (maltopentaose), EC 2.4.1.25
   Maltose + Maltopentaose <=> D-Glucose + Maltohexaose  (cytosol)

7. ATP:alpha-D-glucose-1-phosphate adenyltransferase, EC 2.7.7.27
   ATP + Glucose-1-phosphate <=> PPi + ADPglucose  (cytosol)

8. 1,4-alpha-D-Glucan:orthophosphate alpha-D-glucosyltransferase, EC 2.4.1.1
   Phosphate + H+ + Starch <=> Glucose-1-phosphate + Amylose  (cytosol)

9. UDPglucuronate 4-epimerase, EC 5.1.3.6
   UDPglucuronate <=> UDPgalacturonate  (cytosol)

10. beta-D-Glucose 1-phosphate 1,6-phosphomutase, EC 5.4.2.6
   beta-D-Glucose 1-phosphate <=> beta-D-Glucose 6-phosphate  (cytosol)

11. Protein-N(pai)-phosphohistidine:sugar N(pai)-phosphotransferase, EC 2.7.1.69
   H+ + Sucrose + Protein N-pros-phosphohistidine => 6-Phosphosucrose + Protein histidine  (cytosol)

12. Sucrose 6-phosphate fructohydrolase, EC 3.2.1.26
   H2O + 6-Phosphosucrose => D-glucose-6-phosphate + D-Fructose  (cytosol)

13. Cyclomaltodextrin dextrin-hydrolase (decyclizing), EC 3.2.1.54
   H2O + Cyclomaltodextrin => Maltodextrin  (cytosol)

14. D-Glucoside glucohydrolase, EC 3.2.1.21
   H2O + D-Glucoside => D-Glucose + ROH  (cytosol)

15. rxn11965, EC 2.7.1.69
   H+ + TRHL + Protein N-pros-phosphohistidine => Trehalose 6-phosphate + Protein histidine  (cytosol)

16. 1,4-alpha-D-Glucan maltohydrolase, EC 3.2.1.2
   Starch => 4 D-Glucose + Maltose  (cytosol)

17. alpha-D-Glucoside glucohydrolase, EC 3.2.1.20
   H2O + Maltose => 2 D-Glucose  (cytosol)

18. Protein-N(pai)-phosphohistidine:sugar N(pai)-phosphotransferase, EC 2.7.1.69
   H+ + Maltose + Protein N-pros-phosphohistidine => maltose-6-phosphate + Protein histidine  (cytosol)